AGORA 1.03 Peptostreptococcus stomatis DSM 17678: Folate metabolism
Organism: Peptostreptococcus stomatis DSM 17678
20 reactions and 11 genes.

1. dihydrofolate synthase (DHFS), EC 6.3.2.12, 6.3.2.17
   ATP + Dihydropteroate + L-glutamate(1-) → ADP + 7,8-Dihydrofolate + H+ + phosphate  (cytosol)
   Genes: 596315.3.peg.587

2. dihydrofolate reductase (DHFOR2)
   7,8-Dihydrofolate + NADP+ ⇌ Folate + NADPH  (cytosol)
   Genes: g.2602.peg.1727

3. Dihydrofolate Reductase (DHFR), EC 1.5.1.3
   7,8-Dihydrofolate + H+ + NADPH ⇌ NADP+ + 5,6,7,8-Tetrahydrofolate  (cytosol)
   Genes: 596315.3.peg.475

4. Folylpolyglutamate Synthetase (FPGS)
   ATP + 4 L-glutamate(1-) + 5,6,7,8-Tetrahydrofolate → pentaglutamyl folate (THF) + ADP + 3 H2O + H+ + phosphate  (cytosol)
   Genes: 596315.3.peg.587

5. TetrahydrofolateL-glutamate gamma-ligase (ADP-forming) (FPGS_tm), EC 6.3.2.17
   ATP + L-glutamate(1-) + 5,6,7,8-Tetrahydrofolate → ADP + H+ + phosphate + Tetrahydrofolyl-[Glu](2)  (cytosol)
   Genes: g.2602.peg.1513 and g.2602.peg.1513

6. Formate-Tetrahydrofolate Ligase (FTHFL)
   ATP + Formate + 5,6,7,8-Tetrahydrofolate → 10-Formyltetrahydrofolate + ADP + phosphate  (cytosol)
   Genes: g.2602.peg.1504

7. Folylpolyglutamate Synthetase (10Fthf) (FPGS7)
   10-Formyltetrahydrofolate + ATP + 4 L-glutamate(1-) → 10-formyltetrahydrofolate-[Glu](5) + ADP + 3 H2O + H+ + phosphate  (cytosol)
   Genes: g.2602.peg.1513 and g.2602.peg.1513

8. Methenyltetrahydrofolate Cyclohydrolase (MTHFC), EC 1.5.1.15, 3.5.4.9
   H2O + 5,10-Methenyltetrahydrofolate ⇌ 10-Formyltetrahydrofolate + H+  (cytosol)
   Genes: g.2602.peg.1504 or (g.2602.peg.94 and g.2602.peg.94)

9. Glutamate formiminotransferase (EC 2.1.2.5) @ Glutamate formyltransferase (GLUFORT)
   5-Formiminotetrahydrofolate + L-glutamate(1-) ⇌ N-Formimidoyl-L-glutamate + H+ + 5,6,7,8-Tetrahydrofolate  (cytosol)
   Genes: g.2602.peg.316

10. Glycine Cleavage System (GLYCL), EC 1.4.4.2, 1.8.1.4, 2.1.2.10
   Glycine + NAD+ + 5,6,7,8-Tetrahydrofolate → CO2 + 5,10-Methylenetetrahydrofolate + NADH + Ammonium  (cytosol)
   Genes: g.2602.peg.897

11. methylenetetrahydrofolate reductase NADPH2 (METFR)
   5-Methyltetrahydrofolate + NADP+ ⇌ 2 H+ + 5,10-Methylenetetrahydrofolate + NADPH  (cytosol)
   Genes: unknown gene

12. Methylenetetrahydrofolate Dehydrogenase (NADP) (MTHFD), EC 1.5.1.5
   5,10-Methylenetetrahydrofolate + NADP+ ⇌ 5,10-Methenyltetrahydrofolate + NADPH  (cytosol)
   Genes: g.2602.peg.94 and g.2602.peg.94

13. aminomethyltransferase (FOMETR)
   5-formyltetrahydrofolate(2-) + H+ ⇌ H2O + 5,10-Methenyltetrahydrofolate  (cytosol)
   Genes: g.2602.peg.897

14. Formiminotetrahydrofolate Cyclodeaminase (Ec 4.3.1.4) (FORTHFC)
   5-Formiminotetrahydrofolate + 2 H+ ⇌ 5,10-Methenyltetrahydrofolate + Ammonium  (cytosol)
   Genes: g.2602.peg.10

15. Methylenetetrahydrofolate Dehydrogenase (NAD) (MTHFD2), EC 1.5.1.15
   5,10-Methylenetetrahydrofolate + NAD+ ⇌ 5,10-Methenyltetrahydrofolate + NADH  (cytosol)

16. 5-Formethyltetrahydrofolate Cyclo-Ligase (FTHFCL), EC 6.3.3.2
   5-formyltetrahydrofolate(2-) + ATP → ADP + 5,10-Methenyltetrahydrofolate + phosphate  (cytosol)
   Genes: g.2602.peg.619

17. GTP 7, 8-8, 9-Dihydrolase (r0120), EC 3.5.4.16
   GTP + H2O → Formamidopyrimidine nucleoside triphosphate  (cytosol)
   Genes: g.2602.peg.15

18. Formamidopyrimidine Nucleoside Triphosphate 7, 8-8, 9-Dihydrolase (r0775), EC 3.5.4.16
   Formamidopyrimidine nucleoside triphosphate + H2O → 2,5-Diaminopyrimidine nucleoside triphosphate + Formate + H+  (cytosol)
   Genes: g.2602.peg.15

19. GTP 7, 8-8, 9-Dihydrolase (r0777), EC 3.5.4.16
   2,5-Diaminopyrimidine nucleoside triphosphate → 2,5-Diamino-6-(5-triphosphoryl-3,4-trihydroxy-2-oxopentyl)- amino-4-oxopyrimidine  (cytosol)
   Genes: g.2602.peg.15

20. 2-Amino-4-Hydroxy-6- (Erythro-1, 2, 3-Trihydroxypropyl) Dihydropteridine Triphosphate 7, 8-8, 9-Dihydrolase (r0708), EC 3.5.4.16
   7,8-dihydroneopterin 3-triphosphate(4-) + H2O → 2,5-Diamino-6-(5-triphosphoryl-3,4-trihydroxy-2-oxopentyl)- amino-4-oxopyrimidine  (cytosol)
   Genes: g.2602.peg.15